AGORA2 Porphyromonas gingivalis W83: Plant polysaccharide degradation
Organism: Porphyromonas gingivalis W83
3 reactions and 1 gene.
Reactions are grouped by the subsystem they have in other AGORA2 strains.

- H2O + Melibiose -> D-Galactose + D-glucose in the cytoplasm. a-galactosidase (melibiose) (EC 3.2.1.22), encoded by 242619.13.peg.82. MetaNetX MNXR93706.
- H2O + Stachyose <-> D-Galactose + Raffinose in the cytoplasm. a-galactosidase (stachyose) (EC 3.2.1.22), encoded by 242619.13.peg.82. MetaNetX MNXR35877.
- H2O + Raffinose -> D-Galactose + Sucrose in the cytoplasm. Raffinose galactohydrolase (EC 3.2.1.22), encoded by 242619.13.peg.82. MetaNetX MNXR32322.